One subsystem of AGORA2 Escherichia coli 8 0416, a genome-scale metabolic model of Escherichia coli 8 0416, version 2.01: 4 reactions and 2 genes.

1. Coniferyl aldehyde:NADP oxidoreductase
   Coniferaldehyde + H2O + NADP+ <-> Ferulate + 2 H+ + NADPH  (cytosol)
   Genes: BF06_RS18515 or WP_001299679.1

2. Coniferyl aldehyde:NAD oxidoreductase
   Coniferaldehyde + H2O + NAD+ <-> Ferulate + 2 H+ + NADH  (cytosol)
   Genes: BF06_RS18515 or WP_001299679.1

3. sinapoyl aldehyde:NADP oxidoreductase
   H2O + NADP+ + Sinapaldehyde <-> 2 H+ + NADPH + Sinapate  (cytosol)
   Genes: BF06_RS18515 or WP_001299679.1

4. sinapoyl aldehyde:NAD oxidoreductase
   H2O + NAD+ + Sinapaldehyde <-> 2 H+ + NADH + Sinapate  (cytosol)
   Genes: WP_001299679.1 or BF06_RS18515

Genes: BF06_RS18515, WP_001299679.1

Subsystem: Phenylpropanoid biosynthesis